Glycolysis/gluconeogenesis in Bacillus atrophaeus ATCC 49822 1
Subsystem of AGORA2 Bacillus atrophaeus ATCC 49822 1, a genome-scale metabolic model of Bacillus atrophaeus ATCC 49822 1, version 2.01. It holds 32 reactions and 44 genes.

1. 6-phospho-beta-glucosidase, EC 3.2.1.86
   H2O + Salicin 6-phosphate -> 2-(Hydroxymethyl)phenol + D-Glucose 6-phosphate  (cytosol)
   Genes: g.3133.peg.2255 or g.3133.peg.291 or g.3133.peg.2616 or g.3133.peg.511

2. alpha-D-Glucose 6-phosphate ketol-isomerase, EC 5.3.1.9
   D-Glucose 6-phosphate <-> beta-D-glucose 6-phosphate  (cytosol)
   Genes: g.3133.peg.959

3. beta-D-Glucose 6-phosphate ketol-isomerase, EC 5.3.1.9
   beta-D-glucose 6-phosphate <-> D-Fructose 6-phosphate  (cytosol)
   Genes: g.3133.peg.959

4. Phosphofructokinase, EC 2.7.1.11
   ATP + D-Fructose 6-phosphate -> ADP + D-Fructose 1,6-bisphosphate + H+  (cytosol)
   Genes: 743710.3.3855_22.peg

5. Fructose-Bisphosphate Aldolase, EC 4.1.2.13
   D-Fructose 1,6-bisphosphate <-> Dihydroxyacetone phosphate + Glyceraldehyde 3-phosphate  (cytosol)
   Genes: 743710.3.867_5.peg

6. Triose-Phosphate Isomerase, EC 5.3.1.1
   Dihydroxyacetone phosphate <-> Glyceraldehyde 3-phosphate  (cytosol)
   Genes: 743710.3.542_45.peg

7. Glyceraldehyde-3-Phosphate Dehydrogenase, EC 1.2.1.12, 1.2.1.59
   Glyceraldehyde 3-phosphate + NAD+ + phosphate <-> 3-Phospho-D-glyceroyl phosphate + H+ + NADH  (cytosol)
   Genes: 743710.3.545_11.peg

8. Acylphosphatase, EC 3.6.1.7
   3-Phospho-D-glyceroyl phosphate + H2O -> 3-Phospho-D-glycerate + H+ + phosphate  (cytosol)
   Genes: g.3133.peg.3252

9. Phosphoglycerate Kinase, EC 2.7.2.3
   3-Phospho-D-glycerate + ATP <-> 3-Phospho-D-glyceroyl phosphate + ADP  (cytosol)
   Genes: 743710.3.543_30.peg

10. Diphosphoglyceromutase, EC 5.4.2.4
   3-Phospho-D-glyceroyl phosphate <-> 2,3-bisphosphonato-D-glycerate(5-) + H+  (cytosol)
   Genes: g.3133.peg.3449

11. D-Glyceraldehyde-3-phosphate:NADP+ oxidoreductase(phosphorylating), EC 1.2.1.13, 1.2.1.59
   Glyceraldehyde 3-phosphate + NADP+ + phosphate <-> 3-Phospho-D-glyceroyl phosphate + H+ + NADPH  (cytosol)
   Genes: 743710.3.1090_12.peg or 743710.3.1239_12.peg or 743710.3.1404_15.peg

12. Phosphoglycerate Mutase, EC 5.4.2.1, 5.4.2.11, 5.4.2.12
   D-Glycerate 2-phosphate <-> 3-Phospho-D-glycerate  (cytosol)
   Genes: 743710.3.541_34.peg

13. Fructose-Bisphosphatase, EC 3.1.3.11
   D-Fructose 1,6-bisphosphate + H2O -> D-Fructose 6-phosphate + phosphate  (cytosol)
   Genes: 743710.3.1275_9.peg or 743710.3.864_10.peg

14. Glucose-6-Phosphate Isomerase, EC 5.3.1.9
   D-Glucose 6-phosphate <-> D-Fructose 6-phosphate  (cytosol)
   Genes: 743710.3.1055_27.peg

15. Salicin 6 phosphate glucohydrolase, EC 3.2.1.86
   H2O + Salicin 6-phosphate -> 2-(Hydroxymethyl)phenol + beta-D-glucose 6-phosphate  (cytosol)
   Genes: (g.3133.peg.2255 or g.3133.peg.291 or g.3133.peg.2616 or g.3133.peg.511) or (g.3133.peg.2616 or g.3133.peg.511 or g.3133.peg.2255 or g.3133.peg.291)

16. Arbutin 6-phosphate glucohydrolase, EC 3.2.1.86
   Arbutin 6-phosphate + H2O -> D-Glucose 6-phosphate + Hydroquinone  (cytosol)
   Genes: g.3133.peg.2255 or g.3133.peg.291 or g.3133.peg.2616 or g.3133.peg.511

17. Arbutin 6-phosphate glucohydrolase, EC 3.2.1.86
   Arbutin 6-phosphate + H2O -> beta-D-glucose 6-phosphate + Hydroquinone  (cytosol)
   Genes: (g.3133.peg.2255 or g.3133.peg.291 or g.3133.peg.2616 or g.3133.peg.511) or (g.3133.peg.511 or g.3133.peg.2616 or g.3133.peg.291 or g.3133.peg.2255)

18. alcohol dehydrogenase (ethanol), EC 1.1.1.1, 1.1.1.71
   Ethanol + NAD+ <-> Acetaldehyde + H+ + NADH  (cytosol)
   Genes: (g.3133.peg.3705 or g.3133.peg.2714) or (g.3133.peg.3705 or g.3133.peg.2714)

19. Aldehyde Dehydrogenase (Acetaldehyde, NAD), EC 1.2.1.3, 1.2.1.5
   Acetaldehyde + H2O + NAD+ -> Acetate + 2 H+ + NADH  (cytosol)
   Genes: g.3133.peg.1006 or g.3133.peg.655 or g.3133.peg.2259 or g.3133.peg.4301

20. Acetyl Coenzyme A Synthetase, EC 6.2.1.1
   Acetate + ATP + CoA -> Acetyl-CoA + AMP + Diphosphate  (cytosol)
   Genes: g.3133.peg.3964

21. pyruvate dehydrogenase (dihydrolipoamide) reversible, EC 2.3.1.12
   S-Acetyldihydrolipoamide + CoA <-> Acetyl-CoA + dihydrolipoamide  (cytosol)
   Genes: g.3133.peg.1771 or g.3133.peg.3490

22. pyruvate dehydrogenase (dihydrolipoamide dehydrogenase), EC 1.8.1.4
   dihydrolipoamide + NAD+ -> H+ + lipoamide + NADH  (cytosol)
   Genes: g.3133.peg.275 or g.3133.peg.1931 or g.3133.peg.3438

23. aldehyde dehydrogenase D glyceraldehyde NAD
   D-Glyceraldehyde + H2O + NAD+ -> D-glycerate + 2 H+ + NADH  (cytosol)
   Genes: g.3133.peg.1006 or g.3133.peg.655 or g.3133.peg.2259 or g.3133.peg.4301

24. 6-phospho-beta-glucosidase, EC 3.2.1.86
   6-Phospho-beta-D-glucosyl-(1,4)-D-glucose + H2O -> D-Glucose 6-phosphate + D-glucose  (cytosol)
   Genes: (g.3133.peg.511 or g.3133.peg.2616 or g.3133.peg.291 or g.3133.peg.2255) or (g.3133.peg.2616 or g.3133.peg.511 or g.3133.peg.2255 or g.3133.peg.291)

25. Hexokinase (D-Glucose:ATP), EC 2.7.1.1, 2.7.1.2
   ATP + D-glucose -> ADP + D-Glucose 6-phosphate + H+  (cytosol)
   Genes: 743710.3.peg.1676

26. Enolase, EC 4.2.1.11
   D-Glycerate 2-phosphate <-> H2O + Phosphoenolpyruvate  (cytosol)
   Genes: 743710.3.540_3.peg

27. Pyruvate Kinase, EC 2.7.1.40
   ADP + H+ + Phosphoenolpyruvate -> ATP + Pyruvate  (cytosol)
   Genes: 743710.3.3856_36.peg

28. L-Lactate Dehydrogenase, EC 1.1.1.27
   L-lactate + NAD+ <-> H+ + NADH + Pyruvate  (cytosol)
   Genes: g.3133.peg.2193 or g.3133.peg.2193

29. fructose-1-phosphate kinase, EC 2.7.1.56
   ATP + D-Fructose 1-phosphate -> ADP + D-Fructose 1,6-bisphosphate + H+  (cytosol)
   Genes: 743710.3.peg.2497

30. glucose-1-phosphate adenylyltransferase, EC 2.7.7.27
   ATP + D-Glucose 1-phosphate + H+ -> ADP alpha-D-glucoside(2-) + Diphosphate  (cytosol)
   Genes: g.3133.peg.2040 and g.3133.peg.2610

31. ATPD-glucose 6-phosphotransferase, EC 2.7.1.1
   ATP + beta D-glucose -> ADP + beta-D-glucose 6-phosphate + H+  (cytosol)
   Genes: g.3133.peg.236

32. Phosphofructokinase, EC 2.7.1.11
   ATP + D-Tagatose 6-phosphate -> ADP + H+ + D-Tagatose 1,6-biphosphate  (cytosol)
   Genes: (g.3133.peg.1810 and g.3133.peg.1810) or g.3133.peg.3798 or (g.3133.peg.94 or g.3133.peg.49) or g.3133.peg.4168